AGORA2 Acinetobacter baumannii AB 2008 15 69: Vitamin B2 metabolism
Organism: Acinetobacter baumannii AB 2008 15 69
13 reactions and 12 genes.

reaction | equation | compartment | EC | gene rule | PMID
3,4-Dihydroxy-2-butanone-4-phosphate synthase | D-ribulose 5-phosphate(2-) => 3,4-dihydroxy-2-butanone 4-phosphate + Formate + proton | cytosol | 4.1.99.12 | 1221258.3."2098_6.peg or 1221258.3.3694_6".peg | -
riboflavin synthase | 4-(1-D-Ribitylamino)-5-aminouracil + 3,4-dihydroxy-2-butanone 4-phosphate => 6,7-Dimethyl-8-(1-D-ribityl)lumazine + 2 Water + hydrogenphosphate | cytosol | 2.5.1.9 | 1221258.3.2097_8.peg | -
riboflavin synthase | 2 6,7-Dimethyl-8-(1-D-ribityl)lumazine => 4-(1-D-Ribitylamino)-5-aminouracil + Riboflavin | cytosol | 2.5.1.9 | 1221258.3.1644_10.peg | -
Riboflavin Kinase | ATP + Riboflavin => ADP + FMN + proton | cytosol | 2.7.1.26 | 1221258.3.3840_17_19.peg | -
FMN Adenylyltransferase | ATP + FMN + proton => Flavin adenine dinucleotide oxidized + Diphosphate | cytosol | 2.7.7.2 | 1221258.3.3840_17_19.peg | -
FMN reductase | FMN + proton + Nicotinamide adenine dinucleotide - reduced => Reduced FMN + Nicotinamide adenine dinucleotide | cytosol | 1.5.1.29 | B754_RS0111055 | -
diaminohydroxyphosphoribosylaminopryrimidine deaminase (25drapp) | 2,5-Diamino-6-(ribosylamino)-4-(3H)-pyrimidinone 5-phosphate + Water + proton => 5-Amino-6-(5-phosphoribosylamino)uracil + Ammonium | cytosol | 3.5.4.26 | 1221258.3.1646_2_5.peg | -
5-amino-6-(5-phosphoribosylamino)uracil reductase | 5-Amino-6-(5-phosphoribosylamino)uracil + proton + Nicotinamide adenine dinucleotide phosphate - reduced => 5-Amino-6-(5-phosphoribitylamino)uracil + Nicotinamide adenine dinucleotide phosphate | cytosol | 1.1.1.193 | 1221258.3.1646_2_5.peg | -
pyrimidine phosphatase | 5-Amino-6-(5-phosphoribitylamino)uracil + Water => 4-(1-D-Ribitylamino)-5-aminouracil + hydrogenphosphate | cytosol | 3.1.3.- | - | -
GTP cyclohydrolase II | GTP + 3 Water => 2,5-Diamino-6-hydroxy-4-(5-phosphoribosylamino)-pyrimidine + Formate + 2 proton + Diphosphate | cytosol | 3.5.4.25 | 1221258.3."2098_6.peg or 1221258.3.2841".peg | -
diaminohydroxyphosphoribosylaminopyrimidine deaminase | 2,5-Diamino-6-hydroxy-4-(5-phosphoribosylamino)-pyrimidine + Water + proton => 5-Amino-6-(5-phosphoribosylamino)uracil + Ammonium | cytosol | 3.5.4.26 | B754_RS0108370 and B754_RS0108370 | -
GTP diphosphokinase | ATP + GTP => AMP + Guanosine 3-diphosphate 5-triphosphate + proton | cytosol | 2.7.6.5 | B754_RS0100370 or B754_RS0114905 | -
5-Nucleotidase (dTMP) | Water + NMN => hydrogenphosphate + N-Ribosylnicotinamide | cytosol | 3.1.3.35, 3.1.3.5, 3.1.3.89 | B754_RS0101500 | -